Transport, Outer Membrane in an organism or community that the file does not name
Subsystem of B_thetaiotaomicron (behzadk/ParaGEM), a genome-scale metabolic model of an organism or community that the file does not name. It holds 16 reactions and 8 genes.
The model file names no subsystems; reactions are grouped by the subsystem or pathway that their identifiers have in BiGG, VMH, KEGG or MetaCyc, so a group may be only a fragment of its pathway.

reaction | equation | compartment | EC | gene rule | PMID
14GLUCANtexi: 1,4-alpha-D-glucan transport via diffusion (extracellular to periplasm) irreversible | 1,4-alpha-D-glucan [extracellular space] -> 1,4-alpha-D-glucan [periplasm] | several | 2.4.1.161 | - | -
3MBtex: 3-methylbutanoic acid transport via diffusion (extracellular to periplasm) | 3-Methylbutanoic acid [extracellular space] <-> 3-Methylbutanoic acid [periplasm] | several | - | AAO76301_1 or AAO78235_1 | -
4HBZtex: 4-Hydroxybenzoate transport (extracellular) | 4-Hydroxybenzoate [extracellular space] <-> 4-Hydroxybenzoate [periplasm] | several | - | AAO76301_1 or AAO78235_1 | -
ASO4tex: Arsenate transporter (extracellular to periplasm) | Arsenate [extracellular space] <-> Arsenate [periplasm] | several | - | AAO76301_1 or AAO78235_1 | -
DADNtex: Deoxyadenosine transport via diffusion (extracellular to periplasm) | Deoxyadenosine [extracellular space] <-> Deoxyadenosine [periplasm] | several | - | - | -
DCYTtex: Deoxycytidine transport via diffusion (extracellular to periplasm) | Deoxycytidine [extracellular space] <-> Deoxycytidine [periplasm] | several | - | - | -
DURItex: Deoxyuridine transport via diffusion (extracellular to periplasm) | Deoxyuridine [extracellular space] <-> Deoxyuridine [periplasm] | several | - | - | -
FEENTERtonex: Fe-enterobactin transport via ton system (extracellular) | Fe-enterobactin [extracellular space] + H+ [periplasm] -> H+ [cytosol] + Fe-enterobactin [periplasm] | several | - | - | -
GUAtex: Guanine transport via diffusion (extracellular to periplasm) | Guanine [extracellular space] <-> Guanine [periplasm] | several | - | AAO76301_1 or AAO78235_1 | -
HPAtex: 4-hydroxyphenylacetate transport via diffusion (extracellular to periplasm) | 4-Hydroxyphenylacetate [extracellular space] <-> 4-Hydroxyphenylacetate [periplasm] | several | - | AAO79357_1 | -
SALCHS4FEtonex: Salmochelin S4 Fe III transport via ton system extracellular | H+ [periplasm] + Salmochelin-S4-Fe-III [extracellular space] -> H+ [cytosol] + Salmochelin-S4-Fe-III [periplasm] | several | - | - | -
TOLtex: Toluene  outer membrane porin transport | Toluene [extracellular space] <-> Toluene [periplasm] | several | - | AAO76301_1 or AAO78235_1 | -
NOVBCNtex: Novobiocin transport via diffusion (extracellular to periplasm) | Novobiocin [extracellular space] <-> Novobiocin [periplasm] | several | - | none (spontaneous) | -
NOVBCNtpp: Novobiocin transport via TolC system | H+ [periplasm] + Novobiocin [periplasm] -> H+ [cytosol] + Novobiocin [extracellular space] | several | - | (AAO75411_1 and AAO75412_1 and AAO76061_1) or (AAO75411_1 and AAO75993_1 and AAO76061_1) or (AAO75412_1 and AAO76061_1 and AAO77900_1) | -
RFAMPtex: Rifampin transport via diffusion (extracellular to periplasm) | Rifampin [extracellular space] <-> Rifampin [periplasm] | several | - | none (spontaneous) | -
RFAMPtpp: Rifampin transport via TolC system | H+ [periplasm] + Rifampin [periplasm] -> H+ [cytosol] + Rifampin [extracellular space] | several | - | (AAO75411_1 and AAO75412_1 and AAO76061_1) or (AAO75411_1 and AAO75993_1 and AAO76061_1) or (AAO75412_1 and AAO76061_1 and AAO77900_1) | -

Genes: AAO76301_1, AAO78235_1, AAO79357_1, AAO75411_1, AAO75412_1, AAO76061_1, AAO75993_1, AAO77900_1